Pathway: Biosynthesis of amino acids - Streptococcus sp. KHUD_015
KEGG pathway stku01230
Organism: Streptococcus sp. KHUD_015
Genes are placed on KEGG's reference pathway by orthology. The organism may not use every step.
Only part of this genome's gene assignments is listed here.
Class: Pathway map

This map presents a modular architecture of the biosynthesis pathways of twenty amino acids, which may be viewed as consisting of the core part and its extensions. The core part is the KEGG module for conversion of three-carbon compounds from glyceraldehyde-3P to pyruvate, together with the pathways around serine and glycine. This KEGG module is the most conserved one in the KEGG MODULE database and is found in almost all the completely sequenced genomes. The extensions are the pathways containing the reaction modules RM001, RM033, RM032, and RM002 for biosynthesis of branched-chain amino acids (left) and basic amino acids (bottom), and the pathways for biosynthesis of histidine and aromatic amino acids (top right). It is interesting to note that the so-called essential amino acids that cannot be synthesized in human and other organisms generally appear in these extensions. Furthermore, the bottom extension of basic amino acids appears to be most divergent containing multiple pathways for lysine biosynthesis and multiple gene sets for arginine biosynthesis.

## Reactions
  Pyruvate => (S)-2-Acetolactate. (S)-2-Acetolactate + CO2 <=> 2 Pyruvate (R00226, EC 2.2.1.6). Catalysed by acetolactate synthase I/III small subunit: ilvN (ACORHU_01280).
  2-Oxobutanoate => (S)-2-Aceto-2-hydroxybutanoate. Pyruvate + 2-Oxobutanoate <=> (S)-2-Aceto-2-hydroxybutanoate + CO2 (R08648, EC 2.2.1.6). Catalysed by acetolactate synthase I/III small subunit: ilvN.
  (2S,4S)-4-Hydroxy-2,3,4,5-tetrahydrodipicolinate => 2,3,4,5-Tetrahydrodipicolinate. 2,3,4,5-Tetrahydrodipicolinate + NAD+ + H2O <=> (2S,4S)-4-Hydroxy-2,3,4,5-tetrahydrodipicolinate + NADH + H+ (R04198, EC 1.17.1.8). Catalysed by 4-hydroxy-tetrahydrodipicolinate reductase: dapB (ACORHU_02705).
  (2S,4S)-4-Hydroxy-2,3,4,5-tetrahydrodipicolinate => 2,3,4,5-Tetrahydrodipicolinate. 2,3,4,5-Tetrahydrodipicolinate + NADP+ + H2O <=> (2S,4S)-4-Hydroxy-2,3,4,5-tetrahydrodipicolinate + NADPH + H+ (R04199, EC 1.17.1.8). Catalysed by 4-hydroxy-tetrahydrodipicolinate reductase: dapB.
  2,3,4,5-Tetrahydrodipicolinate => N-Succinyl-2-L-amino-6-oxoheptanedioate. Succinyl-CoA + 2,3,4,5-Tetrahydrodipicolinate + H2O <=> CoA + N-Succinyl-2-L-amino-6-oxoheptanedioate (R04365, EC 2.3.1.117). Catalysed by 2,3,4,5-tetrahydropyridine-2,6-dicarboxylate N-succinyltransferase: dapD (ACORHU_09545).
  2-Dehydro-3-deoxy-D-arabino-heptonate 7-phosphate => 3-Dehydroquinate. 2-Dehydro-3-deoxy-D-arabino-heptonate 7-phosphate <=> 3-Dehydroquinate + Orthophosphate (R03083, EC 4.2.3.4). Catalysed by 3-dehydroquinate synthase: aroB (ACORHU_03430).
  Glycerone phosphate <=> D-Glyceraldehyde 3-phosphate. D-Glyceraldehyde 3-phosphate <=> Glycerone phosphate (R01015, EC 5.3.1.1). Catalysed by triosephosphate isomerase (TIM): tpiA (ACORHU_02610).
  Phosphoenolpyruvate => Pyruvate. ATP + Pyruvate <=> ADP + Phosphoenolpyruvate (R00200, EC 2.7.1.40). Catalysed by pyruvate kinase: pyk (ACORHU_04275).
  L-Threonine => 2-Oxobutanoate. L-Threonine <=> 2-Oxobutanoate + Ammonia (R00996, EC 4.3.1.19). Catalysed by threonine dehydratase: ilvA (ACORHU_01290).
  L-Methionine => S-Adenosyl-L-methionine. Orthophosphate + Diphosphate + S-Adenosyl-L-methionine <=> ATP + L-Methionine + H2O (R00177, EC 2.5.1.6). Catalysed by S-adenosylmethionine synthetase: metK (ACORHU_04160).
  D-Fructose 6-phosphate <=> D-Fructose 1,6-bisphosphate. ATP + D-Fructose 6-phosphate <=> ADP + D-Fructose 1,6-bisphosphate (R00756, EC 2.7.1.11). Catalysed by 6-phosphofructokinase 1: pfkA (ACORHU_04270).
  L-Serine => Pyruvate. L-Serine <=> Pyruvate + Ammonia (R00220, EC 4.3.1.19). Catalysed by threonine dehydratase: ilvA.

## Modules complete in this genome
  Isoleucine biosynthesis, threonine => 2-oxobutanoate => isoleucine (M00570)
